Phospholipid Biosynthesis CL(10:0/16:1(9Z)/16:1(11Z)/28:1(9Z)) (PW757059)

Organism: Escherichia coli
Category: Metabolic

Summary
Phospholipids are membrane components in E. coli. The major phospholipids of E. coli are phosphatidylethanolamine, phosphatidylglycerol and cardiolipin. All phospholipids contain sn-glycerol-3-phosphate esterified with fatty acids at the sn-1 and sn-2 positions. The reaction starts from a glycerone phosphate (dihydroxyacetone phosphate) produced in glycolysis. The glycerone phosphate is transformed to a sn-glycerol 3-phosphate (glycerol 3 phosphate) by NADPH driven glycerol-3-phosphate dehydrogenase. Sn-glycerol 3-phosphate is transformed to a 1-acyl-sn-glycerol 3-phosphate(1-oleyl-2-lyso-phosphatidate , 1-palmitoylglycerol 3-phosphate , 1-stearoyl-sn-glycerol 3-phosphate). This can be achieve by a sn-glycerol-3-phosphate 1-0-acyltransferase that interacts either with a long-chain acyl-CoA or with an acyl-[acp]. The 1-acyl-sn-glycerol 3-phosphate is transformed into a 1,2-diacyl-sn-glycerol 3-phosphate through a 1-acylglycerol-3-phosphate O-acyltransferase. This compound is then converted into a CPD-diacylglycerol through a CTP (phosphatidate cytididyltransferase. CPD-diacylglycerol can be transformed either to a L-1-phosphatidylserine or a L-1-phosphatidylglycerol-phosphate through a phosphatidylserine synthase or a phosphatidylglycerophosphate synthase respectively. The L-1-phosphatidylserine transforms into L-1-phosphatidylethanolamine through a phosphatidylserine decarboxylase, o the other hand L-1-phosphatidylglycerol-phosphate gets transformed into a L-1-phosphatidyl-glycerol through a phosphatidylglycerophosphatase. These 2 products combines produce a cardiolipin and a ethanolamine. The L-1 phosphatidyl-glycerol can also interact with cardiolipin synthase resulting in a glycerol and a cardiolipin.

References
PMID 26443744